Reactions with no subsystem in Fusobacterium nucleatum subsp nucleatum ATCC 25586
Subsystem of EMBL GEMs Fusobacterium nucleatum subsp nucleatum ATCC 25586, a genome-scale metabolic model of Fusobacterium nucleatum subsp nucleatum ATCC 25586. It holds 16 reactions and 9 genes.

1. LL-diaminopimelate aminotransferase, EC 2.6.1.83
   LL-2,6-Diaminoheptanedioate + 2-Oxoglutarate → L-Glutamate + H+ + H2O + 2,3,4,5-Tetrahydrodipicolinate  (cytosol)

2. Biomass reaction
   0.000215957 10-Formyltetrahydrofolate + 0.497466 L-Alanine + 0.000215957 S-Adenosyl-L-methionine + 0.286451 L-Arginine + 0.233442 L-Asparagine + 0.233442 L-Aspartate + 52.4155 ATP + 0.00504062 Calcium + 0.00504062 Chloride + 0.000557809 CoA + 9.68419e-05 Co2+ + 0.129292 CTP + 0.000686609 Cu2+ + 0.0886878 L-Cysteine + 0.0253397 DATP + 0.0261638 DCTP + 0.0261638 DGTP + 0.0253397 DTTP + 0.000215957 FAD + 0.00650293 Fe2+ + 0.00756142 Fe3+ + 0.254849 L-Glutamine + 0.254849 L-Glutamate + 0.59329 Glycine + 0.208303 GTP + 47.0666 H2O + 0.0917461 L-Histidine + 0.281354 L-Isoleucine + 0.189029 Potassium + 0.436303 L-Leucine + 0.332324 L-Lysine + 0.148832 L-Methionine + 0.00840103 Magnesium + 0.000215957 5,10-Methylenetetrahydrofolate + 0.000669178 Mn2+ + 9.68419e-05 Menaquinol 8 + 0.00177318 NAD+ + 0.000432883 NADP+ + 0.179414 L-Phenylalanine + 0.214074 L-Proline + 0.000215957 Pyridoxal 5'-phosphate + 0.000215957 Riboflavin + 0.208977 L-Serine + 0.004201 Sulfate + 0.000215957 5,6,7,8-Tetrahydrofolate + 0.000215957 Thiamine diphosphate + 0.245675 L-Threonine + 0.0550478 L-Tryptophan + 0.133541 L-Tyrosine + 0.0968419 Undecaprenyl-diphospho-N-acetylmuramoyl-(N-acetylglucosamine)-L-ala-D-glu-meso-2,6-diaminopimeloyl-D-ala-D-ala + 0.139553 UTP + 0.409798 L-Valine + 0.000330231 Zinc → 52.2462 ADP + 52.2462 H+ + 52.242 Phosphate + 0.749462 Diphosphate  (cytosol)

3. 3 hydroxyacyl CoA dehydratase  3 hydroxydodecanoyl CoA
   (S)-3-Hydroxydodecanoyl-CoA ⇌ H2O + Trans Dodec 2 enoyl CoA  (cytosol)
   Genes: NP_603917.1

4. Glutathione peroxidase
   Oxidized glutathione + 2 H2O ⇌ 2 Reduced glutathione + Hydrogen peroxide  (extracellular space)
   Genes: NP_602798.1

5. 3 hydroxyacyl CoA dehydrogenase  acetoacetyl CoA
   Acetoacetyl-CoA + H+ + NADH ⇌ NAD+ + S 3 Hydroxybutyryl CoA  (cytosol)
   Genes: NP_603916.1

6. 3 hydroxyacyl CoA dehydratase  3 hydroxybutanoyl CoA
   S 3 Hydroxybutyryl CoA ⇌ Crotonoyl-CoA + H2O  (cytosol)
   Genes: NP_603917.1

7. Nicotinate phosphoribosyltransferase
   Nicotinate D-ribonucleotide + Diphosphate ⇌ H+ + Nicotinate + 5-Phospho-alpha-D-ribose 1-diphosphate  (cytosol)

8. NADH oxidase, EC 1.6.3.3
   H+ + NADH + O2 → Hydrogen peroxide + NAD+  (cytosol)
   Genes: NP_603089.1 and NP_603090.1

9. SCYSSL
   2 Reduced glutathione + S-Sulfo-L-cysteine ⇌ L-Cysteine + Oxidized glutathione + H+ + Sulfite  (cytosol)

10. Cysteine lyase (nadph)
   L-Cysteine + H+ + NADPH → L-Alanine + Hydrogen sulfide + NADP+  (cytosol)
   Genes: NP_603344.1

11. Sulfite reductase (ferredoxin dependent)
   8 H+ + Sulfite + 3 Ferredoxin (reduced form 4:2) → 3 H2O + Hydrogen sulfide + 3 Ferredoxin (oxidized form 4:2)  (cytosol)

12. Oxygen Independent coproporphyrinogen-III oxidase
   2 S-Adenosyl-L-methionine + Coproporphyrinogen III + 2 NADPH + 2 Ferredoxin (oxidized form 4:2) → 2 CO2 + 2 5'-Deoxyadenosine + 2 H+ + 2 L-Methionine + 2 NADP+ + Protoporphyrinogen IX + 2 Ferredoxin (reduced form 4:2)  (cytosol)
   Genes: NP_603457.1

13. Pyruvate synthase
   CoA + Pyruvate + Ferredoxin (oxidized form 4:2) ⇌ Acetyl-CoA + CO2 + H+ + Ferredoxin (reduced form 4:2)  (cytosol)
   Genes: NP_604067.1

14. Cystathionine g lyase
   H2O + L Cystathionine → 2-Oxobutanoate + L-Cysteine + Ammonium  (cytosol)
   Genes: NP_602562.1

15. Cystathionine b lyase
   H2O + L Cystathionine → L-Homocysteine + Ammonium + Pyruvate  (cytosol)
   Genes: NP_602562.1

16. Cystathionine b synthase
   L-Homocysteine + L-Serine → H2O + L Cystathionine  (cytosol)